Amino Acid Metabolism in an organism or community that the file does not name
Subsystem of 1124_or_mb1_mdr_rdr_dp_mb2_lib_bz_fix (JorgeAEP/JorgeEspejel_MasterThesis), a genome-scale metabolic model of an organism or community that the file does not name. It holds 24 reactions and 3 genes.
The model file names no subsystems; reactions are grouped by the subsystem or pathway that their identifiers have in BiGG, VMH, KEGG or MetaCyc, so a group may be only a fragment of its pathway.

1. Aminopeptidase
   Gly asn L + H2O <=> L-Asparagine + Glycine  (cytosol)
   Genes: NDLJNA_01146

2. Aminopeptidase
   Gly asp L + H2O <=> L-Aspartate + Glycine  (cytosol)
   Genes: NDLJNA_01146

3. Aminopeptidase
   Ala L asp L + H2O <=> L-Alanine + L-Aspartate  (cytosol)
   Genes: NDLJNA_01146

4. L-alanine dehydrogenase, EC 1.4.1.1
   L-Alanine + H2O + Nicotinamide adenine dinucleotide => H+ + Nicotinamide adenine dinucleotide - reduced + Ammonium + Pyruvate  (cytosol)
   Genes: NDLJNA_03266

5. Aminopeptidase
   Ala-Gln + H2O <=> L-Alanine + L-Glutamine  (cytosol)
   Genes: NDLJNA_01146

6. Aminopeptidase
   H+ + H2O + Met L ala L C8H16N2O3S <=> L-Alanine + L-Methionine  (cytosol)
   Genes: NDLJNA_01146

7. Aminopeptidase
   Ala-L-Thr-L + H2O <=> L-Alanine + L-Threonine  (cytosol)
   Genes: NDLJNA_01146

8. Aminopeptidase
   L-alanylglycine + H2O <=> L-Alanine + Glycine  (cytosol)
   Genes: NDLJNA_01146

9. Aminopeptidase
   Ala L glu L + H2O <=> L-Alanine + L-Glutamate  (cytosol)
   Genes: NDLJNA_01146

10. Aminopeptidase
   Ala-Leu + H2O <=> L-Alanine + L-Leucine  (cytosol)
   Genes: NDLJNA_01146

11. Aminopeptidase
   Ala-His + H2O <=> L-Alanine + L-Histidine  (cytosol)
   Genes: NDLJNA_01146

12. Gly-Leu aminopeptidase
   H2O + Gly-Leu <=> Glycine + L-Leucine  (cytosol)
   Genes: NDLJNA_01146

13. Aminopeptidase
   Gly-Gln + H2O <=> L-Glutamine + Glycine  (cytosol)
   Genes: NDLJNA_01146

14. Aminopeptidase
   Gly glu L + H2O <=> L-Glutamate + Glycine  (cytosol)
   Genes: NDLJNA_01146

15. Aminopeptidase
   Gly-Met + H2O <=> Glycine + L-Methionine  (cytosol)
   Genes: NDLJNA_01146

16. Gly-Cys aminopeptidase
   H2O + Gly-Cys <=> L-Cysteine + Glycine  (cytosol)
   Genes: NDLJNA_01146

17. Gly-Phe aminopeptidase
   H2O + Gly-Phe <=> Glycine + L-Phenylalanine  (cytosol)
   Genes: NDLJNA_01146

18. Gly-Try aminopeptidase
   H2O + Gly-Tyr <=> Glycine + L-Tyrosine  (cytosol)
   Genes: NDLJNA_01146

19. Argininosuccinate synthase, reversible
   L-Aspartate + ATP + L-Citrulline => AMP + N(omega)-(L-Arginino)succinate + Diphosphate + H+  (cytosol)
   Genes: NDLJNA_00291

20. L-Aspartate 2-oxoglutarate aminotransferase
   L-Arogenate + Oxaloacetate <=> L-Aspartate + Prephenate + H+  (cytosol)

21. Aminopeptidase
   H2O + Gly pro L C7H12N2O3 => Glycine + H+ + L-Proline  (cytosol)
   Genes: NDLJNA_01146

22. Aminopeptidase
   H2O + Lysine-glutamine-glycine tripeptide => L-Glutamate + Glycine + L-Lysine  (cytosol)
   Genes: NDLJNA_01146

23. Aminopeptidase
   Glycine-glycine-glutamine tripeptide + H2O => L-Glutamine + 2 Glycine  (cytosol)
   Genes: NDLJNA_01146

24. Aminopeptidase
   H2O + Serine-glutamine-glycine tripeptide => L-Glutamate + Glycine + L-Serine  (cytosol)
   Genes: NDLJNA_01146

Genes: NDLJNA_03266, NDLJNA_01146, NDLJNA_00291